Pathway: ABC transporters - Paenibacillus sp. S25
KEGG pathway pasb02010
Organism: Paenibacillus sp. S25 (Prokaryotes > Bacteria > Bacilli > Paenibacillus)
The steps and any description are KEGG's general ones. This genome's genes are matched to them by orthology.
Only part of this genome's gene assignments is listed here.
Class: Environmental Information Processing > Membrane transport

The ATP-binding cassette (ABC) transporters form one of the largest known protein families, and are widespread in bacteria, archaea, and eukaryotes. They couple ATP hydrolysis to active transport of a wide variety of substrates such as ions, sugars, lipids, sterols, peptides, proteins, and drugs. The structure of a prokaryotic ABC transporter usually consists of three components; typically two integral membrane proteins each having six transmembrane segments, two peripheral proteins that bind and hydrolyze ATP, and a periplasmic (or lipoprotein) substrate-binding protein. Many of the genes for the three components form operons as in fact observed in many bacterial and archaeal genomes. On the other hand, in a typical eukaryotic ABC transporter, the membrane spanning protein and the ATP-binding protein are fused, forming a multi-domain protein with the membrane-spanning domain (MSD) and the nucleotide-binding domain (NBD).

## Interactions and regulation (reference wiring, genes placed by orthology)
- Key: -> activation, -| inhibition, => induced expression, =| repressed expression, --- binding, -+- dissociation, ..> indirect effect, -/- lost interaction, ... state change.
- Orthophosphoric monoester is linked to artM_3/phnC (relation type not given)
- Spermidine/Putrescine is linked to the complex of potA_1 + ydcV_1 (relation type not given)
- L-Cystine is linked to fliY_1/tcyA/tcyJ (relation type not given)
- Maltose/Maltodextrin is linked to msmX (relation type not given)
- Galactose oligosaccharide/Cyclomaltodextrin/Maltodextrin is linked to msmX (relation type not given)
- Melibiose/Raffinose/Isomaltotriose is linked to the complex of msmX + ngcG_1/ngcG_4 + KAI37_00400 [msmE] (relation type not given)
- Mannitol/D-Sorbitol is linked to msmX (relation type not given)
- D-Methionine is linked to metN_1/metN_2/metN_3 (relation type not given)
- Sucrose/Maltose/alpha,alpha-Trehalose is linked to msmX (relation type not given)
- Oligopeptide is linked to oppD_4 (relation type not given)
- Cellobiose is linked to msmX (relation type not given)
- alpha-1,5-L-Arabinobiose/alpha-1,5-L-Arabinotriose/alpha-1,5-L-Arabinotetraose is linked to msmX (relation type not given)
- Chitobiose is linked to msmX (relation type not given)
- D-Glucose/D-Mannose is linked to msmX (relation type not given)
- AI-2/D-Ribose/D-Xylose is linked to rbsC_1 (relation type not given)

## Genes
- artM_3 (KAI37_02715): phosphonate transport system ATP-binding protein [K02041; EC 7.3.2.2]
- phnC (KAI37_04494): phosphonate transport system ATP-binding protein [K02041; EC 7.3.2.2]
- metN_1 (KAI37_00459): D-methionine transport system ATP-binding protein [K02071]
- metN_2 (KAI37_00909): D-methionine transport system ATP-binding protein [K02071]
- metN_3 (KAI37_04269): D-methionine transport system ATP-binding protein [K02071]
- fliY_1 (KAI37_00803): L-cystine transport system substrate-binding protein [K02424]
- tcyA (KAI37_03871): L-cystine transport system substrate-binding protein [K02424]
- tcyJ (KAI37_05110): L-cystine transport system substrate-binding protein [K02424]
- ftsE (KAI37_04719): cell division transport system ATP-binding protein [K09812]
- msmX (KAI37_00166): multiple sugar transport system ATP-binding protein [K10112; EC 7.5.2.-]
- KAI37_00400: Bacterial extracellular solute-binding protein [K10117]
- ngcG_1 (KAI37_00402): raffinose/stachyose/melibiose transport system permease protein [K10119]
- ngcG_4 (KAI37_03829): raffinose/stachyose/melibiose transport system permease protein [K10119]
- rbsC_1 (KAI37_02675): ribose transport system permease protein [K10440]
- ydcV_1 (KAI37_03644): spermidine/putrescine transport system permease protein [K11070]
- potA_1 (KAI37_03646): spermidine/putrescine transport system ATP-binding protein [K11072; EC 7.6.2.11]
- oppD_4 (KAI37_03849): oligopeptide transport system ATP-binding protein [K15583]
